One subsystem of Path2Models BMID000000142309, a genome-scale metabolic model of Helicobacter cinaedi ATCC BAA-847: 20 reactions and 35 genes.
The model assigns no subsystems; reactions are grouped by the KEGG pathway of their KEGG reaction, so a group may be only a fragment of its pathway. Arrows are two-way because the pipeline did not curate directions.

reaction | equation | compartment | EC | gene rule | PMID
isocitrate hydro-lyase (cis-aconitate-forming) | H2O + cis-aconitate(3-) <=> isocitrate(3-) | intracellular | 4.2.1.3 | HCBAA847_1087 | -
Isocitrate:NADP+ oxidoreductase (decarboxylating) | CO(2) + 2-oxoglutarate + NADPH <=> NADP(+) + isocitrate(3-) | intracellular | 1.1.1.42 | HCBAA847_2314 | -
3-hydroxypropionate:NADP+ oxidoreductase | H(+) + 3-oxopropanoate + NADPH <=> NADP(+) + 3-hydroxypropanoate | intracellular | 1.1.1.-, 1.1.1.298 | HCBAA847_1821 | -
5,10-methylenetetrahydrofolate:NADP+ oxidoreductase | (6R)-5,10-methylenetetrahydrofolate + NADP(+) <=> (6R)-5,10-methenyltetrahydrofolate + NADPH | intracellular | 1.5.1.5 | HCBAA847_0719 | -
5,10-Methenyltetrahydrofolate 5-hydrolase (decyclizing) | H2O + (6R)-5,10-methenyltetrahydrofolate <=> H(+) + 10-formyltetrahydrofolate(2-) | intracellular | 3.5.4.9, 6.3.4.3 | HCBAA847_0719 | -
Formate:tetrahydrofolate ligase (ADP-forming) | ATP + formate + (6S)-5,6,7,8-tetrahydrofolate <=> 10-formyltetrahydrofolate(2-) + ADP + phosphate | intracellular | 3.5.4.9, 6.3.4.3 | HCBAA847_1701 or HCBAA847_1708 | -
formate:NADP+ oxidoreductase | formate + NADP(+) <=> CO(2) + NADPH | intracellular | 1.2.1.2, 1.2.1.43 | HCBAA847_0623 or HCBAA847_0624 or HCBAA847_0625 or HCBAA847_0626 | -
pyruvate:ferredoxin 2-oxidoreductase (CoA-acetylating) | H(+) + CO(2) + reduced ferredoxin + acetyl-CoA(4-) <=> CoA + oxidized ferredoxin + pyruvate | intracellular | 1.2.7.-, 1.2.7.1 | HCBAA847_0403 or HCBAA847_0404 or HCBAA847_0405 or HCBAA847_0406 | -
2-oxoglutarate:ferredoxin oxidoreductase (decarboxylating) | 2 H(+) + CO(2) + 2 reduced ferredoxin + succinyl-CoA(5-) <=> CoA + 2 oxidized ferredoxin + 2-oxoglutarate | intracellular | 1.2.7.3 | HCBAA847_1812 or HCBAA847_1813 or HCBAA847_1814 or HCBAA847_1815 | -
Pyruvate:carbon-dioxide ligase (ADP-forming) | pyruvate + ATP + bicarbonate <=> H(+) + oxaloacetate + ADP + phosphate | intracellular | 6.4.1.1 | HCBAA847_0885 | -
(S)-malate:NAD+ oxidoreductase | H(+) + NADH(2-) + oxaloacetate <=> NAD(+) + (S)-malate | intracellular | 1.1.1.299, 1.1.1.37, 1.1.1.38 | HCBAA847_1811 | -
(S)-malate hydro-lyase (fumarate-forming) | H2O + fumarate(2-) <=> (S)-malate | intracellular | 4.2.1.2 | HCBAA847_0869 or HCBAA847_0870 | -
phosphate:oxaloacetate carboxy-lyase (adding phosphate;phosphoenolpyruvate-forming) | H(+) + oxaloacetate + phosphate <=> CO(2) + H2O + phosphoenolpyruvate | intracellular | 4.1.1.31 | HCBAA847_2306 | -
ATP:pyruvate,water phosphotransferase | H2O + pyruvate + ATP <=> 2 H(+) + AMP + phosphoenolpyruvate + phosphate | intracellular | 2.7.9.2 | HCBAA847_0400 or HCBAA847_1053 | -
acetyl-CoA:oxaloacetate C-acetyltransferase [(pro-S)-carboxymethyl-forming, ADP-phosphorylating] | CoA + citrate + ATP <=> acetyl-CoA(4-) + oxaloacetate + ADP + phosphate | intracellular | 2.3.3.8, 4.1.3.6 | HCBAA847_0483 | -
acetyl-CoA:phosphate acetyltransferase | CoA + acetyl phosphate(2-) <=> acetyl-CoA(4-) + phosphate | intracellular | 2.3.1.8 | HCBAA847_2184 | -
Acetyl-CoA:carbon-dioxide ligase (ADP-forming) | H(+) + malonyl-CoA(5-) + ADP + phosphate <=> acetyl-CoA(4-) + ATP + bicarbonate | intracellular | 6.4.1.2 | HCBAA847_0455 or HCBAA847_1762 or HCBAA847_1763 or HCBAA847_2259 | -
citrate hydro-lyase (cis-aconitate-forming) | H2O + cis-aconitate(3-) <=> citrate | intracellular | 4.2.1.3, 4.2.1.4 | HCBAA847_1087 | -
ATP:acetate phosphotransferase | acetyl phosphate(2-) + ADP <=> acetate + ATP | intracellular | 2.7.2.1, 2.7.2.15 | HCBAA847_2183 | -
Succinate:(acceptor) oxidoreductase | H(+) + succinate(2-) + FAD <=> H(+) + FADH2 + fumarate(2-) | intracellular | 1.3.5.1, 1.3.99.1 | HCBAA847_2105 or HCBAA847_2106 or HCBAA847_2107 | -

Genes: HCBAA847_0403, HCBAA847_0404, HCBAA847_0405, HCBAA847_0406, HCBAA847_1812, HCBAA847_1813, HCBAA847_1814, HCBAA847_1815, HCBAA847_0869, HCBAA847_0870, HCBAA847_1087, HCBAA847_1811, HCBAA847_0885, HCBAA847_1821, HCBAA847_2184, HCBAA847_2183, HCBAA847_2314, HCBAA847_2306, HCBAA847_0400, HCBAA847_1053, HCBAA847_0455, HCBAA847_1762, HCBAA847_1763, HCBAA847_2259, HCBAA847_2105, HCBAA847_2106, HCBAA847_2107, HCBAA847_0719, HCBAA847_1701, HCBAA847_1708, HCBAA847_0483, HCBAA847_0623, HCBAA847_0624, HCBAA847_0625, HCBAA847_0626

Subsystem: Carbon fixation pathways in prokaryotes